One subsystem of MegaModel for ASV00410;seqs=51580;samples=142 from 2 members (ModelSEED/MicrobiomeNotebooks), a genome-scale metabolic model of an organism or community that the file does not name: 3 reactions and 5 genes.
The model file names no subsystems; reactions are grouped by the subsystem or pathway that their identifiers have in BiGG, VMH, KEGG or MetaCyc, so a group may be only a fragment of its pathway.

reaction | equation | compartment | EC | gene rule | PMID
Alanyl Aminopeptidase (Cys-Gly) | L-cysteinylglycine + H2O → L-cysteine + Glycine | cytosol | 3.4.11.1, 3.4.11.2, 3.4.11.23, 3.4.13.-, 3.4.13.18 | g.24438.CDS.1406 or g.24438.CDS.1391 or g.24438.CDS.1473 | -
Cysteine Desulfhydrase | L-cysteine + H2O → Hydrogen sulfide + Ammonium + Pyruvate | cytosol | 4.4.1.1 | g.24438.CDS.1524 or g.24438.CDS.471 | -
3, 5-Bisphosphate Nucleotidase | H2O + adenosine 3,5-bismonophosphate(4-) → AMP + phosphate | cytosol | 3.1.3.7, 3.1.3.97 | - | -

Genes: g.24438.CDS.1406, g.24438.CDS.1391, g.24438.CDS.1473, g.24438.CDS.1524, g.24438.CDS.471

Subsystem: Cysteine Metabolism